Starch and sucrose metabolism in Staphylococcus aureus subsp aureus CIG1769
Subsystem of AGORA2 Staphylococcus aureus subsp aureus CIG1769, a genome-scale metabolic model of Staphylococcus aureus subsp aureus CIG1769, version 2.01. It holds 5 reactions and 3 genes.

1. beta-fructofuranosidase (FFSD), EC 3.2.1.26
   Water + Sucrose 6-phosphate -> D-Fructose + D-Glucose 6-phosphate  (cytosol)
   MetaNetX MNXR82862

2. Alpha-Glucosidase (MALT), EC 3.2.1.20
   Water + Maltose -> 2 D-glucose  (cytosol)
   Genes: DH39_RS14355
   KEGG R00028; MetaNetX MNXR101350

3. maltose-6-phosphate hydrolase (MALT6PH), EC 3.2.1.122
   Water + Maltose 6-phosphate -> D-Glucose 6-phosphate + D-glucose  (cytosol)
   MetaNetX MNXR93691

4. maltose O-acetyltransferase (MALTATr), EC 2.3.1.79
   Acetyl-CoA + Maltose <-> Acetyl-maltose + Coenzyme A  (cytosol)
   Genes: DH39_RS06880
   MetaNetX MNXR3392

5. trehalose-6-phosphate hydrolase (TRE6PH), EC 3.2.1.93
   Water + alpha,alpha-Trehalose 6-phosphate -> D-Glucose 6-phosphate + D-glucose  (cytosol)
   Genes: DH39_RS09735
   MetaNetX MNXR93690

Genes: DH39_RS14355, DH39_RS06880, DH39_RS09735